EMBL GEMs Comamonas aquatica CJG: Transport, Inner Membrane (part 2 of 2)
Organism: Comamonas aquatica CJG
160 reactions and 91 genes.
The model file names no subsystems; reactions are grouped by the subsystem or pathway that their identifiers have in BiGG, VMH, KEGG or MetaCyc, so a group may be only a fragment of its pathway.

83. Oxaloacetate transport via proton symport 2 H  periplasm (OAAt2_2pp)
   2 H+ [periplasm] + Oxaloacetate [periplasm] => 2 H+ [cytosol] + Oxaloacetate [cytosol]
   Genes: KAQ61_RS15530 or WP_045266080.1

84. Ornithine transport via ABC system (periplasm) (ORNabcpp), EC 3.6.3.21
   ATP [cytosol] + H2O [cytosol] + Ornithine [periplasm] => ADP [cytosol] + H+ [cytosol] + Ornithine [cytosol] + Phosphate [cytosol]
   Genes: WP_042413135.1 and KAQ61_RS04835 and WP_045266579.1 and WP_045266580.1

85. Orotate transport via proton symport (2 H) (periplasm) (OROTt2_2pp)
   2 H+ [periplasm] + Orotate [periplasm] => 2 H+ [cytosol] + Orotate [cytosol]
   Genes: KAQ61_RS15530

86. Phosphatidate transport via ABC system (n-C12:0, periplasm) (PA120abcpp)
   ATP [cytosol] + H2O [cytosol] + 1,2-didodecanoyl-sn-glycerol 3-phosphate [cytosol] => ADP [cytosol] + H+ [cytosol] + Phosphate [cytosol] + 1,2-didodecanoyl-sn-glycerol 3-phosphate [periplasm]
   Genes: WP_045266924.1

87. Phosphatidate transport via ABC system (n-C14:0, periplasm) (PA140abcpp)
   ATP [cytosol] + H2O [cytosol] + 1,2-ditetradecanoyl-sn-glycerol 3-phosphate [cytosol] => ADP [cytosol] + H+ [cytosol] + Phosphate [cytosol] + 1,2-ditetradecanoyl-sn-glycerol 3-phosphate [periplasm]
   Genes: WP_045266924.1

88. Phosphatidate transport via ABC system (n-C14:1, periplasm) (PA141abcpp)
   ATP [cytosol] + H2O [cytosol] + 1,2-ditetradec-7-enoyl-sn-glycerol 3-phosphate [cytosol] => ADP [cytosol] + H+ [cytosol] + Phosphate [cytosol] + 1,2-ditetradec-7-enoyl-sn-glycerol 3-phosphate [periplasm]
   Genes: WP_045266924.1

89. Phosphatidate transport via ABC system (n-C16:0, periplasm) (PA160abcpp)
   ATP [cytosol] + H2O [cytosol] + 1,2-dihexadecanoyl-sn-glycerol 3-phosphate [cytosol] => ADP [cytosol] + H+ [cytosol] + Phosphate [cytosol] + 1,2-dihexadecanoyl-sn-glycerol 3-phosphate [periplasm]
   Genes: WP_045266924.1

90. Phosphatidate transport via ABC system (n-C16:1, periplasm) (PA161abcpp)
   ATP [cytosol] + H2O [cytosol] + 1,2-dihexadec-9-enoyl-sn-glycerol 3-phosphate [cytosol] => ADP [cytosol] + H+ [cytosol] + Phosphate [cytosol] + 1,2-dihexadec-9-enoyl-sn-glycerol 3-phosphate [periplasm]
   Genes: WP_045266924.1

91. Phosphatidate transport via ABC system (n-C18:0, periplasm) (PA180abcpp)
   ATP [cytosol] + H2O [cytosol] + 1,2-dioctadecanoyl-sn-glycerol 3-phosphate [cytosol] => ADP [cytosol] + H+ [cytosol] + Phosphate [cytosol] + 1,2-dioctadecanoyl-sn-glycerol 3-phosphate [periplasm]
   Genes: WP_045266924.1

92. Phosphatidate transport via ABC system (n-C18:1, periplasm) (PA181abcpp)
   ATP [cytosol] + H2O [cytosol] + 1,2-dioctadec-11-enoyl-sn-glycerol 3-phosphate [cytosol] => ADP [cytosol] + H+ [cytosol] + Phosphate [cytosol] + 1,2-dioctadec-11-enoyl-sn-glycerol 3-phosphate [periplasm]
   Genes: WP_045266924.1

93. Phosphatidylethanolamine transport via ABC system (n-C12:0, periplasm) (PE120abcpp)
   ATP [cytosol] + H2O [cytosol] + Phosphatidylethanolamine (didodecanoyl, n-C12:0) [cytosol] => ADP [cytosol] + H+ [cytosol] + Phosphate [cytosol] + Phosphatidylethanolamine (didodecanoyl, n-C12:0) [periplasm]
   Genes: WP_045266924.1

94. Phosphatidylethanolamine transport via ABC system (n-C14:0, periplasm) (PE140abcpp)
   ATP [cytosol] + H2O [cytosol] + Phosphatidylethanolamine (ditetradecanoyl, n-C14:0) [cytosol] => ADP [cytosol] + H+ [cytosol] + Phosphate [cytosol] + Phosphatidylethanolamine (ditetradecanoyl, n-C14:0) [periplasm]
   Genes: WP_045266924.1

95. Phosphatidylethanolamine transport via ABC system (n-C14:1, periplasm) (PE141abcpp)
   ATP [cytosol] + H2O [cytosol] + Phosphatidylethanolamine (ditetradec-7-enoyl, n-C14:1) [cytosol] => ADP [cytosol] + H+ [cytosol] + Phosphate [cytosol] + Phosphatidylethanolamine (ditetradec-7-enoyl, n-C14:1) [periplasm]
   Genes: WP_045266924.1

96. Phosphatidylethanolamine transport via ABC system (n-C16:0, periplasm) (PE160abcpp)
   ATP [cytosol] + H2O [cytosol] + Phosphatidylethanolamine (dihexadecanoyl, n-C16:0) [cytosol] => ADP [cytosol] + H+ [cytosol] + Phosphate [cytosol] + Phosphatidylethanolamine (dihexadecanoyl, n-C16:0) [periplasm]
   Genes: WP_045266924.1

97. Phosphatidylethanolamine transport via ABC system (n-C16:1, periplasm) (PE161abcpp)
   ATP [cytosol] + H2O [cytosol] + Phosphatidylethanolamine (dihexadec-9enoyl, n-C16:1) [cytosol] => ADP [cytosol] + H+ [cytosol] + Phosphate [cytosol] + Phosphatidylethanolamine (dihexadec-9enoyl, n-C16:1) [periplasm]
   Genes: WP_045266924.1

98. Phosphatidylethanolamine transport via ABC system (n-C18:0, periplasm) (PE180abcpp)
   ATP [cytosol] + H2O [cytosol] + Phosphatidylethanolamine (dioctadecanoyl, n-C18:0) [cytosol] => ADP [cytosol] + H+ [cytosol] + Phosphate [cytosol] + Phosphatidylethanolamine (dioctadecanoyl, n-C18:0) [periplasm]
   Genes: WP_045266924.1

99. Phosphatidylethanolamine transport via ABC system (n-C18:1, periplasm) (PE181abcpp)
   ATP [cytosol] + H2O [cytosol] + Phosphatidylethanolamine (dioctadec-11-enoyl, n-C18:1) [cytosol] => ADP [cytosol] + H+ [cytosol] + Phosphate [cytosol] + Phosphatidylethanolamine (dioctadec-11-enoyl, n-C18:1) [periplasm]
   Genes: WP_045266924.1

100. Phosphatidylglycerol transport via ABC system (n-C12:0, periplasm) (PG120abcpp)
   ATP [cytosol] + H2O [cytosol] + Phosphatidylglycerol (didodecanoyl, n-C12:0) [cytosol] => ADP [cytosol] + H+ [cytosol] + Phosphate [cytosol] + Phosphatidylglycerol (didodecanoyl, n-C12:0) [periplasm]
   Genes: WP_045266924.1

101. Phosphatidylglycerol transport via ABC system (n-C14:0, periplasm) (PG140abcpp)
   ATP [cytosol] + H2O [cytosol] + Phosphatidylglycerol (ditetradecanoyl, n-C14:0) [cytosol] => ADP [cytosol] + H+ [cytosol] + Phosphate [cytosol] + Phosphatidylglycerol (ditetradecanoyl, n-C14:0) [periplasm]
   Genes: WP_045266924.1

102. Phosphatidylglycerol transport via ABC system (n-C14:1, periplasm) (PG141abcpp)
   ATP [cytosol] + H2O [cytosol] + Phosphatidylglycerol (ditetradec-7-enoyl, n-C14:1) [cytosol] => ADP [cytosol] + H+ [cytosol] + Phosphate [cytosol] + Phosphatidylglycerol (ditetradec-7-enoyl, n-C14:1) [periplasm]
   Genes: WP_045266924.1

103. Phosphatidylglycerol transport via ABC system (n-C16:0, periplasm) (PG160abcpp)
   ATP [cytosol] + H2O [cytosol] + Phosphatidylglycerol (dihexadecanoyl, n-C16:0) [cytosol] => ADP [cytosol] + H+ [cytosol] + Phosphate [cytosol] + Phosphatidylglycerol (dihexadecanoyl, n-C16:0) [periplasm]
   Genes: WP_045266924.1

104. Phosphatidylglycerol transport via ABC system (n-C16:1, periplasm) (PG161abcpp)
   ATP [cytosol] + H2O [cytosol] + Phosphatidylglycerol (dihexadec-9-enoyl, n-C16:1) [cytosol] => ADP [cytosol] + H+ [cytosol] + Phosphate [cytosol] + Phosphatidylglycerol (dihexadec-9-enoyl, n-C16:1) [periplasm]
   Genes: WP_045266924.1

105. Phosphatidylglycerol transport via ABC system (n-C18:0, periplasm) (PG180abcpp)
   ATP [cytosol] + H2O [cytosol] + Phosphatidylglycerol (dioctadecanoyl, n-C18:0) [cytosol] => ADP [cytosol] + H+ [cytosol] + Phosphate [cytosol] + Phosphatidylglycerol (dioctadecanoyl, n-C18:0) [periplasm]
   Genes: WP_045266924.1

106. Phosphatidylglycerol transport via ABC system (n-C18:1, periplasm) (PG181abcpp)
   ATP [cytosol] + H2O [cytosol] + Phosphatidylglycerol (dioctadec-11-enoyl, n-C18:1) [cytosol] => ADP [cytosol] + H+ [cytosol] + Phosphate [cytosol] + Phosphatidylglycerol (dioctadec-11-enoyl, n-C18:1) [periplasm]
   Genes: WP_045266924.1

107. Phosphatidylglycerophosphate transport via ABC system (n-C12:0, periplasm) (PGP120abcpp)
   ATP [cytosol] + H2O [cytosol] + Phosphatidylglycerophosphate (didodecanoyl, n-C12:0) [cytosol] => ADP [cytosol] + H+ [cytosol] + Phosphate [cytosol] + Phosphatidylglycerophosphate (didodecanoyl, n-C12:0) [periplasm]
   Genes: WP_045266924.1

108. Phosphatidylglycerophosphate transport via ABC system (n-C14:0, periplasm) (PGP140abcpp)
   ATP [cytosol] + H2O [cytosol] + Phosphatidylglycerophosphate (ditetradecanoyl, n-C14:0) [cytosol] => ADP [cytosol] + H+ [cytosol] + Phosphate [cytosol] + Phosphatidylglycerophosphate (ditetradecanoyl, n-C14:0) [periplasm]
   Genes: WP_045266924.1

109. Phosphatidylglycerophosphate transport via ABC system (n-C14:1, periplasm) (PGP141abcpp)
   ATP [cytosol] + H2O [cytosol] + Phosphatidylglycerophosphate (ditetradec-7-enoyl, n-C14:1) [cytosol] => ADP [cytosol] + H+ [cytosol] + Phosphate [cytosol] + Phosphatidylglycerophosphate (ditetradec-7-enoyl, n-C14:1) [periplasm]
   Genes: WP_045266924.1

110. Phosphatidylglycerophosphate transport via ABC system (n-C16:0, periplasm) (PGP160abcpp)
   ATP [cytosol] + H2O [cytosol] + Phosphatidylglycerophosphate (dihexadecanoyl, n-C16:0) [cytosol] => ADP [cytosol] + H+ [cytosol] + Phosphate [cytosol] + Phosphatidylglycerophosphate (dihexadecanoyl, n-C16:0) [periplasm]
   Genes: WP_045266924.1

111. Phosphatidylglycerophosphate transport via ABC system (n-C16:1, periplasm) (PGP161abcpp)
   ATP [cytosol] + H2O [cytosol] + Phosphatidylglycerophosphate (dihexadec-9-enoyl, n-C16:1) [cytosol] => ADP [cytosol] + H+ [cytosol] + Phosphate [cytosol] + Phosphatidylglycerophosphate (dihexadec-9-enoyl, n-C16:1) [periplasm]
   Genes: WP_045266924.1

112. Phosphatidylglycerophosphate transport via ABC system (n-C18:0, periplasm) (PGP180abcpp)
   ATP [cytosol] + H2O [cytosol] + Phosphatidylglycerophosphate (dioctadecanoyl, n-C18:0) [cytosol] => ADP [cytosol] + H+ [cytosol] + Phosphate [cytosol] + Phosphatidylglycerophosphate (dioctadecanoyl, n-C18:0) [periplasm]
   Genes: WP_045266924.1

113. Phosphatidylglycerophosphate transport via ABC system (n-C18:1, periplasm) (PGP181abcpp)
   ATP [cytosol] + H2O [cytosol] + Phosphatidylglycerophosphate (dioctadec-11-enoyl, n-C18:1) [cytosol] => ADP [cytosol] + H+ [cytosol] + Phosphate [cytosol] + Phosphatidylglycerophosphate (dioctadec-11-enoyl, n-C18:1) [periplasm]
   Genes: WP_045266924.1

114. L-phenylalanine reversible transport via proton symport (periplasm) (PHEt2rpp)
   H+ [periplasm] + L-Phenylalanine [periplasm] <=> H+ [cytosol] + L-Phenylalanine [cytosol]
   Genes: WP_045267179.1 or WP_045267431.1

115. H+/Propionate symporter (periplasm) (PPAt2pp)
   H+ [periplasm] + Propionate (n-C3:0) [periplasm] => H+ [cytosol] + Propionate (n-C3:0) [cytosol]
   Genes: WP_045266400.1

116. Na+/Propionate symporter (periplasm) (PPAt4pp)
   Sodium [periplasm] + Propionate (n-C3:0) [periplasm] => Sodium [cytosol] + Propionate (n-C3:0) [cytosol]
   Genes: WP_045266400.1

117. L-proline transport via ABC system (periplasm) (PROabcpp)
   ATP [cytosol] + H2O [cytosol] + L-Proline [periplasm] => ADP [cytosol] + H+ [cytosol] + Phosphate [cytosol] + L-Proline [cytosol]
   Genes: WP_043387256.1 and WP_045267029.1 and WP_083215410.1

118. L-proline reversible transport via proton symport (periplasm) (PROt2rpp)
   H+ [periplasm] + L-Proline [periplasm] <=> H+ [cytosol] + L-Proline [cytosol]
   Genes: WP_045267179.1 or WP_045267495.1 or WP_045267560.1

119. L-Prolinylglycine (Pro-Gly) transport via ABC system (periplasm) (PROGLYabcpp)
   ATP [cytosol] + H2O [cytosol] + L-Prolinylglycine [periplasm] => ADP [cytosol] + H+ [cytosol] + Phosphate [cytosol] + L-Prolinylglycine [cytosol]
   Genes: (KAQ61_RS13960 and WP_045266085.1 and WP_045267237.1 and WP_045267462.1 and WP_045267463.1) or (WP_043380093.1 and WP_045266085.1 and WP_045267237.1 and WP_045267462.1 and WP_045267463.1) or (WP_043380093.1 and WP_045266085.1 and WP_045267462.1 and WP_045267463.1 and WP_045268068.1)

120. Putrescine transport via ABC system (periplasm) (PTRCabcpp), EC 3.6.3.31
   ATP [cytosol] + H2O [cytosol] + Putrescine [periplasm] => ADP [cytosol] + H+ [cytosol] + Phosphate [cytosol] + Putrescine [cytosol]
   Genes: WP_052662615.1

121. Putrescine transport in via proton symport (PTRCt2pp)
   H+ [periplasm] + Putrescine [periplasm] => H+ [cytosol] + Putrescine [cytosol]
   Genes: WP_083215406.1

122. Pyruvate reversible transport via proton symport (periplasm) (PYRt2rpp)
   H+ [periplasm] + Pyruvate [periplasm] <=> H+ [cytosol] + Pyruvate [cytosol]
   Genes: WP_045266400.1

123. Pyruvate transport via sodium symport (PYRt4pp)
   Sodium [periplasm] + Pyruvate [periplasm] => Sodium [cytosol] + Pyruvate [cytosol]
   Genes: WP_045266400.1

124. L-serine via sodium symport (periplasm) (SERt4pp)
   Sodium [periplasm] + L-Serine [periplasm] => Sodium [cytosol] + L-Serine [cytosol]
   Genes: WP_045266853.1

125. Sulfite transport via ABC system (periplasm) (SO3abcpp)
   ATP [cytosol] + H2O [cytosol] + Sulfite [periplasm] => ADP [cytosol] + H+ [cytosol] + Phosphate [cytosol] + Sulfite [cytosol]
   Genes: WP_042412866.1 and KAQ61_RS07990 and WP_045266985.1 and WP_083215314.1

126. Taurine transport via ABC system (periplasm) (TAURabcpp), EC 3.6.3.36
   ATP [cytosol] + H2O [cytosol] + Taurine [periplasm] => ADP [cytosol] + H+ [cytosol] + Phosphate [cytosol] + Taurine [cytosol]
   Genes: WP_045267429.1 and WP_045267430.1 and WP_045268061.1

127. L-tryptophan reversible transport via proton symport (periplasm) (TRPt2rpp)
   H+ [periplasm] + L-Tryptophan [periplasm] <=> H+ [cytosol] + L-Tryptophan [cytosol]
   Genes: WP_045267179.1 or WP_045267431.1

128. L-tyrosine reversible transport via proton symport (periplasm) (TYRt2rpp)
   H+ [periplasm] + L-Tyrosine [periplasm] <=> H+ [cytosol] + L-Tyrosine [cytosol]
   Genes: WP_045267179.1 or WP_045267431.1

129. UHBZ1t LPAREN pp RPAREN (UHBZ1t_pp)
   H+ [periplasm] + 4-Hydroxybenzoate [periplasm] <=> 4-Hydroxybenzoate [cytosol] + H+ [cytosol]
   Genes: WP_045266342.1

130. Uracil transport in via proton symport (periplasm) (URAt2pp)
   H+ [periplasm] + Uracil [periplasm] => H+ [cytosol] + Uracil [cytosol]
   Genes: WP_045265749.1

131. Urea transport via facilitate diffusion (periplasm) (UREAtpp)
   Urea [periplasm] <=> Urea [cytosol]

132. L-valine transport via ABC system (periplasm) (VALabcpp)
   ATP [cytosol] + H2O [cytosol] + L-Valine [periplasm] => ADP [cytosol] + H+ [cytosol] + Phosphate [cytosol] + L-Valine [cytosol]
   Genes: (livG and livH and WP_042412594.1 and KAQ61_RS05625 and KAQ61_RS05615) or (livG and livH and WP_042412594.1 and KAQ61_RS05615 and KAQ61_RS09860) or (livG and WP_042412594.1 and KAQ61_RS05625 and KAQ61_RS05615 and WP_043384647.1) or (KAQ61_RS02490 and WP_042419459.1 and WP_045267023.1 and WP_045267024.1 and KAQ61_RS09860)

133. L-valine reversible transport via proton symport (periplasm) (VALt2rpp)
   H+ [periplasm] + L-Valine [periplasm] <=> H+ [cytosol] + L-Valine [cytosol]
   Genes: WP_045267380.1

134. Vanillinproton symport transport (VNLNpp)
   H+ [periplasm] + Vanillin [periplasm] <=> H+ [cytosol] + Vanillin [cytosol]

135. L-arabinose transport via proton symport (periplasm) (ARBt2rpp)
   L-Arabinose [periplasm] + H+ [periplasm] <=> L-Arabinose [cytosol] + H+ [cytosol]

136. L-arabinose transport via proton antiport (periplasm) (ARBt3ipp)
   L-Arabinose [cytosol] + H+ [periplasm] => H+ [cytosol] + L-Arabinose [periplasm]
   Genes: WP_045267775.1

137. L-arginine transport via ABC system (periplasm) (ARGabcpp), EC 3.6.3.21
   ATP [cytosol] + H2O [cytosol] + L-Arginine [periplasm] => ADP [cytosol] + L-Arginine [cytosol] + H+ [cytosol] + Phosphate [cytosol]
   Genes: (KAQ61_RS17490 and WP_043380467.1) or (WP_042413135.1 and KAQ61_RS04835 and WP_045266579.1 and WP_045266580.1)

138. L-arginine transport out via proton antiport (cytoplasm to periplasm) (ARGt3pp)
   L-Arginine [cytosol] + H+ [periplasm] => H+ [cytosol] + L-Arginine [periplasm]
   Genes: WP_045266549.1

139. Arsenate reversible transport via symport (periplasm) (ASO4rt2rpp)
   H+ [periplasm] + Arsenate [periplasm] <=> Arsenate [cytosol] + H+ [cytosol]
   Genes: KAQ61_RS01460

140. Arsenate transporter via sodium antiport (periplasm) (ASO4t4pp)
   Arsenate [cytosol] + Sodium [periplasm] => Sodium [cytosol] + Arsenate [periplasm]
   Genes: WP_045265777.1

141. Citrate transport via succinate antiport (periplasm) (CITt7pp)
   Succinate [cytosol] + Citrate [periplasm] => Citrate [cytosol] + Succinate [periplasm]
   Genes: KAQ61_RS16905

142. Succinate transport via proton symport (2 H) (periplasm) (SUCCt2_2pp)
   2 H+ [periplasm] + Succinate [periplasm] => 2 H+ [cytosol] + Succinate [cytosol]
   Genes: KAQ61_RS15530

143. L-cysteine uptake via ABC system (periplasm) (CYSabcpp), EC 3.6.3.21
   ATP [cytosol] + H2O [cytosol] + L-Cysteine [periplasm] => ADP [cytosol] + L-Cysteine [cytosol] + H+ [cytosol] + Phosphate [cytosol]
   Genes: WP_045266077.1 and KAQ61_RS00490 and WP_045268077.1

144. L-cysteine export via facilitated transport (CYStpp)
   L-Cysteine [cytosol] => L-Cysteine [periplasm]
   Genes: KAQ61_RS04770 or WP_045266414.1 or WP_052662745.1

145. D-arabinose transport via proton symport (periplasm) (DARBt2rpp)
   H+ [periplasm] + D Arabinose [periplasm] => H+ [cytosol] + D Arabinose [cytosol]

146. D-arabinose transport via proton antiport (periplasm) (DARBt3ipp)
   H+ [periplasm] + D Arabinose [cytosol] => H+ [cytosol] + D Arabinose [periplasm]
   Genes: WP_045267775.1

147. Glutathione export via ABC system (cytoplasm to periplasm) (GTHRDabc2pp)
   ATP [cytosol] + Reduced glutathione [cytosol] + H2O [cytosol] => ADP [cytosol] + H+ [cytosol] + Phosphate [cytosol] + Reduced glutathione [periplasm]

148. Reduced glutathione via ABC system (periplasm) (GTHRDabcpp)
   ATP [cytosol] + H2O [cytosol] + Reduced glutathione [periplasm] => ADP [cytosol] + Reduced glutathione [cytosol] + H+ [cytosol] + Phosphate [cytosol]
   Genes: (WP_043380093.1 and WP_045266084.1 and WP_045267461.1 and WP_045267680.1) or (WP_043380093.1 and WP_045266084.1 and WP_045267680.1 and WP_045268017.1)

149. Indole transport via proton symport, irreversible (periplasm) (INDOLEt2pp)
   H+ [cytosol] + Indole [cytosol] => H+ [periplasm] + Indole [periplasm]
   Genes: WP_083215127.1 or (WP_045265653.1 and WP_083215127.1) or (WP_045265653.1 and WP_052662703.1 and WP_083215127.1)

150. Indole transport via proton symport, reversible (periplasm) (INDOLEt2rpp)
   H+ [periplasm] + Indole [periplasm] <=> H+ [cytosol] + Indole [cytosol]

151. Lactose transport via proton aniport (periplasm) (LCTSt3ipp)
   Lactose [cytosol] + H+ [periplasm] => H+ [cytosol] + Lactose [periplasm]
   Genes: WP_045267775.1

152. Lactose transport via proton symport (periplasm) (LCTStpp)
   H+ [periplasm] + Lactose [periplasm] <=> H+ [cytosol] + Lactose [cytosol]

153. L-lysine transport via ABC system (periplasm) (LYSabcpp), EC 3.6.3.21
   ATP [cytosol] + H2O [cytosol] + L-Lysine [periplasm] => ADP [cytosol] + H+ [cytosol] + L-Lysine [cytosol] + Phosphate [cytosol]
   Genes: (KAQ61_RS17490 and WP_043380467.1) or (WP_042413135.1 and KAQ61_RS04835 and WP_045266579.1 and WP_045266580.1)

154. L-lysine transport out via proton antiport (cytoplasm to periplasm) (LYSt3pp)
   L-Lysine [cytosol] + H+ [periplasm] => H+ [cytosol] + L-Lysine [periplasm]
   Genes: WP_045266549.1 or WP_045267464.1

155. L-lysine transport in via proton symport (periplasm) (LYSt2pp)
   H+ [periplasm] + L-Lysine [periplasm] => H+ [cytosol] + L-Lysine [cytosol]
   Genes: WP_043378033.1

156. Melibiose transport in via symport (periplasm) (MELIBt2pp)
   H+ [periplasm] + Melibiose [periplasm] => H+ [cytosol] + Melibiose [cytosol]

157. Melibiose transport in via antiport (periplasm) (MELIBt3ipp)
   Melibiose [cytosol] + H+ [periplasm] => H+ [cytosol] + Melibiose [periplasm]
   Genes: WP_045267775.1

158. L-threonine transport via ABC system (periplasm) (THRabcpp)
   ATP [cytosol] + H2O [cytosol] + L-Threonine [periplasm] => ADP [cytosol] + H+ [cytosol] + Phosphate [cytosol] + L-Threonine [cytosol]
   Genes: (livG and livH and WP_042412594.1 and KAQ61_RS05625 and KAQ61_RS05615) or (livG and livH and WP_042412594.1 and KAQ61_RS05615 and KAQ61_RS09860) or (livG and WP_042412594.1 and KAQ61_RS05625 and KAQ61_RS05615 and WP_043384647.1)

159. L-threonine efflux transport via proton antiport (periplasm) (THRt2pp)
   L-Threonine [cytosol] + H+ [periplasm] => H+ [cytosol] + L-Threonine [periplasm]
   Genes: WP_045266080.1 or WP_045267182.1

160. L-threonine  via sodium symport (periplasm) (THRt4pp)
   Sodium [periplasm] + L-Threonine [periplasm] => Sodium [cytosol] + L-Threonine [cytosol]
   Genes: WP_045266853.1